Cardiolipin Biosynthesis CL(i-14:0/18:2(9Z,11Z)/19:0/25:0) (PW244009)

Organism: Homo sapiens
Category: Metabolic

Reactions among these elements:
1. Dihydroxyacetone phosphate + NADH => Glycerol 3-phosphate + NAD; enzyme: Glycerol-3-phosphate dehydrogenase [NAD(+)], cytoplasmic (GPD1)
2. Isotetradecanoyl-CoA + Glycerol 3-phosphate => Coenzyme A + LysoPA(i-14:0/0:0); enzyme: Glycerol-3-phosphate acyltransferase (GPAM)

Proteins:
Glycerol-3-phosphate dehydrogenase [NAD(+)], cytoplasmic (GPD1, P21695); 1-Acyl-sn-glycerol-3-phosphate acyltransferase epsilon (AGPAT5, Q9NUQ2); Phosphatidate cytidylyltransferase 2 (CDS2, O95674); CDP-diacylglycerol--glycerol-3-phosphate 3-phosphatidyltransferase, mitochondrial (PGS1, Q32NB8); Phosphatidylglycerophosphatase and protein-tyrosine phosphatase 1 (PTPMT1, Q8WUK0); Cardiolipin synthase (CRLS1, Q9UJA2); Glycerol-3-phosphate acyltransferase

Genes in the diagram:
GPAM

Metabolites:
(9Z,11Z)-Octadecadienoyl-CoA; CDP-DG(i-14:0/18:2(9Z,11Z)); Coenzyme A; Cytidine monophosphate; Cytidine triphosphate; Dihydroxyacetone phosphate; Glycerol 3-phosphate; Hydrogen Ion; Isotetradecanoyl-CoA; LysoPA(i-14:0/0:0); NAD; NADH; PG(16:0/16:0); Phosphate; Pyrophosphate; Water

Description:
Cardiolipin (CL) is an important component of the inner mitochondrial membrane where it constitutes about 20% of the total lipid composition. It is essential for the optimal function of numerous enzymes that are involved in mitochondrial energy metabolism (Wikipedia). Cardiolipin biosynthesis occurs mainly in the mitochondria, but there also exists an alternative synthesis route for CDP-diacylglycerol that takes place in the endoplasmic reticulum. This second route may supplement this pathway. All membrane-localized enzymes are coloured dark green in the image. First, dihydroxyacetone phosphate (or glycerone phosphate) from glycolysis is used by the cytosolic enzyme glycerol-3-phosphate dehydrogenase [NAD(+)] to synthesize sn-glycerol 3-phosphate. Second, the mitochondrial outer membrane enzyme glycerol-3-phosphate acyltransferase esterifies an acyl-group to the sn-1 position of sn-glycerol 3-phosphate to form 1-acyl-sn-glycerol 3-phosphate (lysophosphatidic acid or LPA). Third, the enzyme 1-acyl-sn-glycerol-3-phosphate acyltransferase converts LPA into phosphatidic acid (PA or 1,2-diacyl-sn-glycerol 3-phosphate) by esterifying an acyl-group to the sn-2 position of the glycerol backbone. PA is then transferred to the inner mitochondrial membrane to continue cardiolipin synthesis. Fourth, magnesium-dependent phosphatidate cytidylyltransferase catalyzes the conversion of PA into CDP-diacylglycerol. Fifth, CDP-diacylglycerol--glycerol-3-phosphate 3-phosphatidyltransferase synthesizes phosphatidylglycerophosphate (PGP). Sixth, phosphatidylglycerophosphatase and protein-tyrosine phosphatase dephosphorylates PGP to form phosphatidylglycerol (PG). Last, cardiolipin synthase catalyzes the synthesis of cardiolipin by transferring a phosphatidyl group from a second CDP-diacylglycerol to PG. It requires a divalent metal cation cofactor.

References:
PMID 16678169, PMID 21173190, PMID 22409430, PMID 16460752